Benzoate degradation in Bradyrhizobium japonicum USDA 6
Subsystem of AGORA2 Bradyrhizobium japonicum USDA 6, a genome-scale metabolic model of Bradyrhizobium japonicum USDA 6, version 2.01. It holds 7 reactions and 23 genes.

1. 4-oxalocrotonate tautomerase (2HMCOXT), EC 5.3.2.6
   2-Hydroxymuconate ⇌ 4-Oxalocrotonate  (cytosol)
   Genes: g.23376.CDS.3615

2. protocatechuate 3,4-dioxygenase (34DCCBR), EC 1.13.11.3
   Protocatechuate + O2 → 3-Carboxy-cis,cis-muconate + 2 proton  (cytosol)
   Genes: (g.23376.CDS.2734 or g.23376.CDS.1297 or g.23376.CDS.7200) or (g.23376.CDS.7129 or g.23376.CDS.1336 or g.23376.CDS.2127 or g.23376.CDS.2514)

3. 2-Carboxy-2,5-dihydro-5-oxofuran-2-acetate lyase (decyclizing) (PCAB), EC 5.5.1.2
   2-Carboxy-2,5-dihydro-5-oxofuran-2-acetate ⇌ 3-Carboxy-cis,cis-muconate + proton  (cytosol)
   Genes: g.23376.CDS.7991 or g.23376.CDS.4251

4. catechol 1,2-dioxygenase (CATDOX), EC 1.13.11.1
   Catechol + O2 → cis,cis-Muconate + proton  (cytosol)
   Genes: (g.23376.CDS.991 or g.23376.CDS.7289 or g.23376.CDS.6111) or (g.23376.CDS.7289 or g.23376.CDS.6111 or g.23376.CDS.991)

5. muconate cycloisomerase (MUCCYCI), EC 5.5.1.1
   cis,cis-Muconate + proton ⇌ mucolactone  (cytosol)
   Genes: g.23376.CDS.1028

6. 4-carboxymuconolactone decarboxylase (CMLDC), EC 4.1.1.44
   2-Carboxy-2,5-dihydro-5-oxofuran-2-acetate + proton → 5-Oxo-4,5-dihydrofuran-2-acetate + Carbon dioxide  (cytosol)
   Genes: g.23376.CDS.5231 or g.23376.CDS.1563 or g.23376.CDS.4126 or g.23376.CDS.6338 or g.23376.CDS.6061

7. 3-oxoadipate enol-lactone hydrolase (OXOAEL), EC 3.1.1.24
   5-Oxo-4,5-dihydrofuran-2-acetate + Water → 3-Oxoadipate + proton  (cytosol)
   Genes: g.23376.CDS.6554 or g.23376.CDS.6381 or g.23376.CDS.2059 or g.23376.CDS.4636